One subsystem of Path2Models BMID000000140630, a genome-scale metabolic model of Streptococcus pyogenes MGAS15252: 2 reactions and 2 genes.
The model assigns no subsystems; reactions are grouped by the KEGG pathway of their KEGG reaction, so a group may be only a fragment of its pathway. Arrows are two-way because the pipeline did not curate directions.

1. acetaldehyde:NAD+ oxidoreductase (CoA-acetylating), EC 1.2.1.10
   H(+) + NADH(2-) + acetyl-CoA(4-) <=> CoA + acetaldehyde + NAD(+)  (intracellular)
   Genes: MGAS15252_0060

2. 2-Hydroxy-5-methyl-cis,cis-muconate 2-Oxo-5-methyl-cis-muconate isomerase, EC 5.3.2.-
   2-Hydroxy-5-methyl-cis,cis-muconate <=> 5-methyl-2-oxo-3-hexene-1,6-dioate  (intracellular)
   Genes: MGAS15252_0861

Genes: MGAS15252_0060, MGAS15252_0861

Subsystem: Xylene degradation